164 (SBRG/bigg_models): Purine and Pyrimidine Biosynthesis
Organism: an organism or community that the file does not name
26 reactions and 22 genes.

reaction | equation | compartment | EC | gene rule | PMID
AIRC3: Phosphoribosylaminoimidazole carboxylase (mutase rxn) | 5-amino-1-(5-phospho-D-ribosyl)imidazole-4-carboxylate ⇌ 5-phosphoribosyl-5-carboxyaminoimidazole | cytosol | 5.4.99.18 | SFxv_0501 | -
ASPCT: Aspartate carbamoyltransferase | Carbamoyl phosphate + L-Aspartate → Phosphate + N-Carbamoyl-L-aspartate + H+ | cytosol | 2.1.3.2 | (SFxv_4629 and SFxv_4628) or SFxv_4628 | -
DHORTS: Dihydroorotase | H2O + (S)-Dihydroorotate ⇌ H+ + N-Carbamoyl-L-aspartate | cytosol | 3.5.2.3 | SFxv_1216 | -
CTPS2: CTP synthase (glutamine) | L-Glutamine + H2O + ATP + UTP → 2 H+ + CTP + Phosphate + L-Glutamate + ADP | cytosol | 6.3.4.2 | SFxv_3066 | -
DHORD2: Dihydoorotic acid dehydrogenase (quinone8) | Ubiquinone-8 + (S)-Dihydroorotate → Orotate + Ubiquinol-8 | cytosol | - | SFxv_1025 | -
ORPT: Orotate phosphoribosyltransferase | Orotidine 5'-phosphate + Diphosphate ⇌ Orotate + 5-Phospho-alpha-D-ribose 1-diphosphate | cytosol | 2.4.2.10 | SFxv_4010 | -
GLUPRT: Glutamine phosphoribosyldiphosphate amidotransferase | L-Glutamine + 5-Phospho-alpha-D-ribose 1-diphosphate + H2O → Diphosphate + L-Glutamate + 5-Phospho-beta-D-ribosylamine | cytosol | 2.4.2.14 | SFxv_2633 | -
PRAGSr: Phosphoribosylglycinamide synthase | Glycine + ATP + 5-Phospho-beta-D-ribosylamine ⇌ N1-(5-Phospho-D-ribosyl)glycinamide + ADP + Phosphate + H+ | cytosol | 6.3.4.13 | SFxv_4444 | -
GARFT: Phosphoribosylglycinamide formyltransferase | N1-(5-Phospho-D-ribosyl)glycinamide + 10-Formyltetrahydrofolate ⇌ 5,6,7,8-Tetrahydrofolate + N2-Formyl-N1-(5-phospho-D-ribosyl)glycinamide + H+ | cytosol | 2.1.2.2 | SFxv_2798 | -
PRFGS: Phosphoribosylformylglycinamidine synthase | L-Glutamine + N2-Formyl-N1-(5-phospho-D-ribosyl)glycinamide + H2O + ATP → H+ + L-Glutamate + Phosphate + 2-(Formamido)-N1-(5-phospho-D-ribosyl)acetamidine + ADP | cytosol | 6.3.5.3 | SFxv_2860 | -
PRAIS: Phosphoribosylaminoimidazole synthase | 2-(Formamido)-N1-(5-phospho-D-ribosyl)acetamidine + ATP → 2 H+ + ADP + 5-amino-1-(5-phospho-D-ribosyl)imidazole + Phosphate | cytosol | 6.3.3.1 | SFxv_2797 | -
AIRC2: Phosphoribosylaminoimidazole carboxylase | Bicarbonate + 5-amino-1-(5-phospho-D-ribosyl)imidazole + ATP → H+ + 5-phosphoribosyl-5-carboxyaminoimidazole + ADP + Phosphate | cytosol | 6.3.4.18 | SFxv_0500 | -
AICART: Phosphoribosylaminoimidazolecarboxamide formyltransferase | 10-Formyltetrahydrofolate + 5-Amino-1-(5-Phospho-D-ribosyl)imidazole-4-carboxamide ⇌ 5-Formamido-1-(5-phospho-D-ribosyl)imidazole-4-carboxamide + 5,6,7,8-Tetrahydrofolate | cytosol | 2.1.2.3 | SFxv_4445 | -
IMPC: IMP cyclohydrolase | H2O + IMP ⇌ 5-Formamido-1-(5-phospho-D-ribosyl)imidazole-4-carboxamide | cytosol | 2.1.2.3, 3.5.4.10 | SFxv_4445 | -
GART: GAR transformylase-T | N1-(5-Phospho-D-ribosyl)glycinamide + Formate + ATP → H+ + N2-Formyl-N1-(5-phospho-D-ribosyl)glycinamide + ADP + Phosphate | cytosol | 2.1.2, 2.1.2.- | SFxv_2082 | -
DHORD5: Dihydroorotic acid (menaquinone-8) | (S)-Dihydroorotate + Menaquinone 8 → Menaquinol 8 + Orotate | cytosol | - | SFxv_1025 | -
OMPDC: Orotidine-5'-phosphate decarboxylase | Orotidine 5'-phosphate + H+ → UMP + CO2 | cytosol | 4.1.1.23 | SFxv_1457 | -
PRASCSi: Phosphoribosylaminoimidazolesuccinocarboxamide synthase | ATP + 5-amino-1-(5-phospho-D-ribosyl)imidazole-4-carboxylate + L-Aspartate → H+ + ADP + (S)-2-[5-Amino-1-(5-phospho-D-ribosyl)imidazole-4-carboxamido]succinate + Phosphate | cytosol | 6.3.2.6 | SFxv_2773 | -
ADSL2r: Adenylosuccinate lyase | (S)-2-[5-Amino-1-(5-phospho-D-ribosyl)imidazole-4-carboxamido]succinate ⇌ 5-Amino-1-(5-Phospho-D-ribosyl)imidazole-4-carboxamide + Fumarate | cytosol | 4.3.2.2 | SFxv_1311 | -
ADSL1r: Adenylsuccinate lyase | N6-(1,2-Dicarboxyethyl)-AMP ⇌ AMP + Fumarate | cytosol | 4.3.2.2 | SFxv_1311 | -
DHORDfum: Fumarate dependent DHORD | Fumarate + (S)-Dihydroorotate → Orotate + Succinate | cytosol | 1.3.98.1 | - | -
PRASCS | 5-amino-1-(5-phospho-D-ribosyl)imidazole-4-carboxylate + L-Aspartate + ATP ⇌ H+ + ADP + Phosphate + (S)-2-[5-Amino-1-(5-phospho-D-ribosyl)imidazole-4-carboxamido]succinate | cytosol | - | SFxv_2773 | -
ADSS: Adenylosuccinate synthase | L-Aspartate + GTP + IMP → 2 H+ + Phosphate + N6-(1,2-Dicarboxyethyl)-AMP + GDP | cytosol | 6.3.4.4 | SFxv_4721 | -
GMPR: GMP reductase | 2 H+ + NADPH + GMP → IMP + NADP+ + Ammonium | cytosol | 1.7.1.7 | SFxv_0107 | -
IMPD: IMP dehydrogenase | H2O + IMP + NAD+ → H+ + Xanthosine 5'-phosphate + NADH | cytosol | 1.1.1.205 | SFxv_2809 | -
GMPS2: GMP synthase | H2O + Xanthosine 5'-phosphate + L-Glutamine + ATP → 2 H+ + AMP + Diphosphate + L-Glutamate + GMP | cytosol | 6.3.5.2 | SFxv_2808 | -

Genes: SFxv_1311, SFxv_4721, SFxv_4445, SFxv_0500, SFxv_0501, SFxv_4629, SFxv_4628, SFxv_3066, SFxv_1025, SFxv_1216, SFxv_2798, SFxv_2082, SFxv_2633, SFxv_0107, SFxv_2808, SFxv_2809, SFxv_1457, SFxv_4010, SFxv_4444, SFxv_2797, SFxv_2773, SFxv_2860